model (mjenior/Klebsiella_2021): genome-scale metabolic model of Klebsiella pneumoniae subsp. pneumoniae MGH 78578
File model.sbml in the GitHub repository mjenior/Klebsiella_2021.

The model has 393 reactions, 350 metabolites and 330 genes. Metabolites by compartment: cytosol 254, periplasm 56, extracellular space 40.
The model file names no subsystems; reactions are grouped by the subsystem or pathway that their identifiers have in BiGG, VMH, KEGG or MetaCyc, so a group may be only a fragment of its pathway.

Subsystems (reactions, genes):
- Cell Envelope Biosynthesis: 79, 31
- Transport, Inner Membrane: 56, 61
- Exchange and demand reactions: 37, 0
- Transport, Outer Membrane Porin: 35, 7
- Nucleotide Salvage Pathway: 31, 28
- Glycerophospholipid metabolism: 28, 12
- Lipopolysaccharide Biosynthesis / Recycling: 14, 13
- Alternate Carbon Metabolism: 13, 13
- Threonine and Lysine Metabolism: 11, 13
- Glycolysis / Gluconeogenesis: 10, 19
- Citric Acid Cycle: 8, 12
- Oxidative Phosphorylation: 7, 40
- Pyruvate metabolism: 6, 19
- Transport, Outer Membrane: 5, 1
- Membrane Lipid Metabolism: 5, 9
- Alanine and Aspartate Metabolism: 5, 5
- Histidine metabolism: 5, 5
- Pentose phosphate pathway: 5, 7
- Glycine and Serine Metabolism: 4, 4
- Anaplerotic Reactions: 4, 4
- Purine and Pyrimidine Biosynthesis: 3, 3
- Folate Metabolism: 3, 2
- Glutamate metabolism: 3, 4
- Inorganic Ion Transport and Metabolism: 3, 3
- Biomass and maintenance functions: 2, 0
- Murein Biosynthesis: 2, 5
- C4 photosynthetic carbon assimilation cycle, NAD-ME type: 2, 0
- Cofactor and Prosthetic Group Biosynthesis: 1, 2
- Reactions with no subsystem: 1, 3
- Glyoxylate Metabolism: 1, 2
- Carbohydrates and related molecules: 1, 1
- Butanoate metabolism: 1, 2
- Transport: 1, 6
- glycerol degradation I: 1, 0

Biomass reaction Biomass: 0.007 ADP-L-glycero-D-manno-heptose [cytosol] + 0.621 L-Alanine [cytosol] + 0.306 L-Arginine [cytosol] + 0.204 L-Asparagine [cytosol] + 0.31 L-Aspartate [cytosol] + 71.785 ATP C10H12N5O13P3 [cytosol] + 0.0013 Cardiolipin (tetrahexadecanoyl, n-C16:0) [periplasm] + 0.0004 Cardiolipin (tetrahexadec-9-enoyl, n-C16:1) [periplasm] + 0.0002 Cardiolipin (tetraoctadec-11-enoyl, n-C18:1) [periplasm] + 0.117 CTP C9H12N3O14P3 [cytosol] + 0.078 L-Cysteine [cytosol] + 0.017 DATP C10H12N5O12P3 [cytosol] + 0.022 DCTP C9H12N3O13P3 [cytosol] + 0.022 DGTP C10H12N5O13P3 [cytosol] + 0.142 DTDP-L-rhamnose [cytosol] + 0.017 DTTP C10H13N2O14P3 [cytosol] + 0.011 D-Glucosamine 6-phosphate [cytosol] + 0.251 L-Glutamine [cytosol] + 0.304 L-Glutamate [cytosol] + 0.539 Glycine [cytosol] + 0.124 GTP C10H12N5O14P3 [cytosol] + 66.5191 H2O [cytosol] + 0.089 L-Histidine [cytosol] + 0.199 L-Isoleucine [cytosol] + 0.005 3-Deoxy-D-manno-2-octulosonate [cytosol] + 0.383 L-Leucine [cytosol] + 0.0204 2,3,2'3'-Tetrakis(beta-hydroxymyristoyl)-D-glucosaminyl-1,6-beta-D-glucosamine 1,4'-bisphosphate [cytosol] + 0.239 L-Lysine [cytosol] + 0.053 D-Mannose 1-phosphate [cytosol] + 0.095 L-Methionine [cytosol] + 0.011 Two disacharide linked murein units, pentapeptide crosslinked tetrapeptide (A2pm->D-ala) (middle of chain) [periplasm] + 0.01148 Phosphatidylethanolamine (dihexadecanoyl, n-C16:0) [cytosol] + 0.02952 Phosphatidylethanolamine (dihexadecanoyl, n-C16:0) [periplasm] + 0.00364 Phosphatidylethanolamine (dihexadec-9enoyl, n-C16:1) [cytosol] + 0.00936 Phosphatidylethanolamine (dihexadec-9enoyl, n-C16:1) [periplasm] + 0.00224 Phosphatidylethanolamine (dioctadec-11-enoyl, n-C18:1) [cytosol] + 0.00576 Phosphatidylethanolamine (dioctadec-11-enoyl, n-C18:1) [periplasm] + 0.001185 Phosphatidylglycerol (dihexadecanoyl, n-C16:0) [cytosol] + 0.001015 Phosphatidylglycerol (dihexadecanoyl, n-C16:0) [periplasm] + 0.000377 Phosphatidylglycerol (dihexadec-9-enoyl, n-C16:1) [cytosol] + 0.000323 Phosphatidylglycerol (dihexadec-9-enoyl, n-C16:1) [periplasm] + 0.000215 Phosphatidylglycerol (dioctadec-11-enoyl, n-C18:1) [cytosol] + 0.000185 Phosphatidylglycerol (dioctadec-11-enoyl, n-C18:1) [periplasm] + 0.211 L-Phenylalanine [cytosol] + 0.191 L-Proline [cytosol] + 0.444 L-Serine [cytosol] + 0.265 L-Threonine [cytosol] + 0.066 L-Tryptophan [cytosol] + 0.0408 Tetradecanoate (n-C14:0) [cytosol] + 0.066 L-Tyrosine [cytosol] + 0.003 UDPglucose [cytosol] + 0.076 UDPgalactose [cytosol] + 0.001 UDPgalacturonate [cytosol] + 0.107 UTP C9H11N2O15P3 [cytosol] + 0.319 L-Valine [cytosol] => 71.7 ADP C10H12N5O10P2 [cytosol] + 71.7 H+ [cytosol] + 71.7 Phosphate [cytosol] + 0.51169 Diphosphate [cytosol]